One subsystem of blankName (saracardoso/Metabolic_Models), a genome-scale metabolic model of Homo sapiens: 21 reactions and 78 genes.

- glucosylceramide pool + H2O -> ceramide pool + glucose in the lysosome. MAR00787 (EC 3.2.1.45), encoded by GBA1 or SAPCD1.
- dehydroepiandrosterone sulfate + H2O -> dehydroepiandrosterone + H+ + sulfate in the cytosol. MAR00794 (EC 3.1.6.2), encoded by STS.
- H2O + SM pool -> ceramide pool + H+ + phosphocholine in the lysosome. MAR00797 (EC 3.1.4.12), encoded by SMPD3 or SMPD2 or SMPD4 or SMPD1 or ENPP7. Closed in the default model.
- globoside + H2O -> globotriaosylceramide + N-acetylgalactosamine in the lysosome. MAR00808 (EC 3.2.1.52), encoded by HEXB or HEXD or HEXA.
- globotriaosylceramide + H2O -> galactose + LacCer pool in the lysosome. MAR00804 (EC 3.2.1.52), encoded by HEXB or HEXD or HEXA.
- GM1 + H2O -> galactose + GM2 in the lysosome. MAR00832 (EC 3.2.1.23), encoded by LCT and GLB1L and GLB1 and TMPPE. Closed in the default model.
- GM2 + GM2A -> GM2A-GM2 in the lysosome. MAR00835, encoded by GM2A.
- GM2A-GM2 + H2O -> GM2A + GM3 + N-acetylgalactosamine in the lysosome. MAR00836 (EC 3.2.1.52), encoded by HEXB or HEXD or HEXA.
- GM3 + H2O -> LacCer pool + N-acetylneuraminate in the lysosome. MAR00826 (EC 3.2.1.18), encoded by NEU2 or NEU3 or NEU4 or NEU1.
- H2O + psychosine -> galactose + sphingosine in the lysosome. MAR00914 (EC 3.2.1.46), encoded by GALC. PMID 8281145. Closed in the default model.
- ceramide pool + UDP-galactose -> D-galactosyl-N-acylsphingosine + H+ + UDP in the cytosol. MAR00919 (EC 2.4.1.45), encoded by UGT8. PMID 9125199, 423891, 423891, 423891, 9125199, 9125199. Closed in the default model.
- D-galactosyl-N-acylsphingosine + UDP-galactose -> digalactosylceramide + H+ + UDP in the cytosol. MAR00924 (EC 2.4.1.-), encoded by GLT8D1 or B4GALT7 or PIGV or PIGB or POMGNT1 or B4GALT1 or UGGT2 or GALNTL5 or GALNT7 or B4GALT2 or A4GNT or B4GALT6 or PIGZ or GLT8D2 or B4GALT4 or GCNT7 or STT3A or UGGT1 or B4GALNT3 or PIGM or OGT or GBGT1 or B3GNT7 or B4GALT5 or B4GALT3 or B3GALT2 or B3GALNT2 or POGLUT1 or STT3B or B4GALNT2 or MGAT5B or B3GNT2 or B3GALT1 or FUT9 or POFUT3 or QTGAL or B3GNT4 or B3GNT5 or B3GNT8 or B3GNT3 or FUT7 or B4GALNT4 or B3GALT5 or B3GLCT or ALG1L1P or FUT4 or POFUT4 or B3GNT6 or GLT6D1 or MGAT4D or B3GNT9 or ALG1L2. PMID 7930586, 7930586, 7930586.
- ceramide pool + UDP-galactose -> D-galactosyl-N-acylsphingosine + H+ + UDP in the Golgi apparatus. MAR00920 (EC 2.4.1.45), encoded by UGT8. PMID 9125199, 423891, 423891, 423891, 9125199, 9125199. Closed in the default model.
- D-galactosyl-N-acylsphingosine + UDP-galactose -> digalactosylceramide + H+ + UDP in the Golgi apparatus. MAR00925 (EC 2.4.1.-), encoded by GLT8D1 or B4GALT7 or PIGV or PIGB or POMGNT1 or B4GALT1 or UGGT2 or GALNTL5 or GALNT7 or B4GALT2 or A4GNT or B4GALT6 or PIGZ or GLT8D2 or B4GALT4 or GCNT7 or STT3A or UGGT1 or B4GALNT3 or PIGM or OGT or GBGT1 or B3GNT7 or B4GALT5 or B4GALT3 or B3GALT2 or B3GALNT2 or POGLUT1 or STT3B or B4GALNT2 or MGAT5B or B3GNT2 or B3GALT1 or FUT9 or POFUT3 or QTGAL or B3GNT4 or B3GNT5 or B3GNT8 or B3GNT3 or FUT7 or B4GALNT4 or B3GALT5 or B3GLCT or ALG1L1P or FUT4 or POFUT4 or B3GNT6 or GLT6D1 or MGAT4D or B3GNT9 or ALG1L2. PMID 7930586, 7930586, 7930586. Closed in the default model.
- ceramide pool + UDP-galactose -> D-galactosyl-N-acylsphingosine + H+ + UDP in the endoplasmic reticulum. MAR00921 (EC 2.4.1.45), encoded by UGT8. PMID 9125199, 423891, 423891, 423891, 9125199, 9125199. Closed in the default model.
- glucosylceramide pool + UDP-galactose -> H+ + LacCer pool + UDP in the cytosol. MAR00926 (EC 2.4.1.-), encoded by GLT8D1 or B4GALT7 or PIGV or PIGB or POMGNT1 or B4GALT1 or UGGT2 or GALNTL5 or GALNT7 or B4GALT2 or A4GNT or B4GALT6 or PIGZ or GLT8D2 or B4GALT4 or GCNT7 or STT3A or UGGT1 or B4GALNT3 or PIGM or OGT or GBGT1 or B3GNT7 or B4GALT5 or B4GALT3 or B3GALT2 or B3GALNT2 or POGLUT1 or STT3B or B4GALNT2 or MGAT5B or B3GNT2 or B3GALT1 or FUT9 or POFUT3 or QTGAL or B3GNT4 or B3GNT5 or B3GNT8 or B3GNT3 or FUT7 or B4GALNT4 or B3GALT5 or B3GLCT or ALG1L1P or FUT4 or POFUT4 or B3GNT6 or GLT6D1 or MGAT4D or B3GNT9 or ALG1L2. PMID 11172001, 11172001, 11172001. Closed in the default model.
- UDP-galactose + ceramide pool -> H+ + UDP + D-galactosyl-N-acylsphingosine in the extracellular. N-Acylsphingosine Galactosyltransferase (EC 2.4.1.47), no gene assigned. PMID 423891, 9125199. Closed in the default model.
- UDP-galactose + ceramide pool -> H+ + UDP + D-galactosyl-N-acylsphingosine in the nucleus. N-Acylsphingosine Galactosyltransferase (EC 2.4.1.47), no gene assigned. PMID 423891, 9125199. Closed in the default model.
- H2O + sulfatide -> D-galactosyl-N-acylsphingosine + H+ + sulfate in the lysosome. MAR00790 (EC 3.1.6.8), encoded by ARSD or ARSA or ARSL. Closed in the default model.
- D-galactosyl-N-acylsphingosine + PAPS -> H+ + PAP + sulfatide in the lysosome. MAR00792 (EC 2.8.2.11), encoded by GAL3ST1. Closed in the default model.
- D-galactosyl-N-acylsphingosine + H2O -> ceramide pool + glucose in the lysosome. MAR00793 (EC 3.2.1.46), encoded by GALC. Closed in the default model.

Genes: GBA1, SAPCD1, ARSD, ARSA, ARSL, GAL3ST1, GALC, STS, SMPD3, SMPD2, SMPD4, SMPD1, ENPP7, HEXB, HEXD, HEXA, NEU2, NEU3, NEU4, NEU1, LCT, GLB1L, GLB1, TMPPE, GM2A, UGT8, GLT8D1, B4GALT7, PIGV, PIGB, POMGNT1, B4GALT1, UGGT2, GALNTL5, GALNT7, B4GALT2, A4GNT, B4GALT6, PIGZ, GLT8D2, B4GALT4, GCNT7, STT3A, UGGT1, B4GALNT3, PIGM, OGT, GBGT1, B3GNT7, B4GALT5, B4GALT3, B3GALT2, B3GALNT2, POGLUT1, STT3B, B4GALNT2, MGAT5B, B3GNT2, B3GALT1, FUT9, POFUT3, QTGAL, B3GNT4, B3GNT5, B3GNT8, B3GNT3, FUT7, B4GALNT4, B3GALT5, B3GLCT, ALG1L1P, FUT4, POFUT4, B3GNT6, GLT6D1, MGAT4D, B3GNT9, ALG1L2

Subsystem: Glycosphingolipid metabolism